A KEGG organism pathway
Organism: Bacillus amyloliquefaciens DSM 7 (Prokaryotes > Bacteria > Bacilli > Bacillus)
The steps and any description are KEGG's general ones. This genome's genes are matched to them by orthology.

Genes:
  eno (BAMF_3252): enolase [K01689; EC 4.2.1.11]
  pnpA (BAMF_1741): polynucleotide phosphorylase (PNPase) [K00962; EC 2.7.7.8]
  rnr (BAMF_3216): ribonuclease R [K12573; EC 3.1.13.1]
  cshA (BAMF_0435): DEAD-box ATP-dependent RNA helicase ydbR [K05592; EC 5.6.2.7]
  hbs3 (BAMF_3735): non-specific DNA-binding protein Hbsu [K05592; EC 5.6.2.7]
  yocI (BAMF_1991): putative ATP-dependent nucleic acid helicase [K03654; EC 5.6.2.4]
  recQ (BAMF_2203): ATP-dependent DNA helicase [K03654; EC 5.6.2.4]
  rho (BAMF_3545): transcription termination factor Rho [K03628]
  ymdA (BAMF_1768): putative ribonuclease [K18682; EC 3.1.-.-]
  rnjA (BAMF_1527): ribonuclease J1 [K12574; EC 3.1.-.-]
  rnjB (BAMF_1750): ribonuclease J2 [K12574; EC 3.1.-.-]
  pfkA (BAMF_2722): 6-phosphofructokinase [K00850; EC 2.7.1.11]
  dnaK (BAMF_2444): molecular chaperone [K04043]
  groEL (BAMF_0540): class I heat-shock protein (chaperonin) GroEL [K04077; EC 5.6.1.7]
  ymaH (BAMF_1803): Hfq-like RNA chaperone [K03666]

Name of this pathway: RNA degradation - Bacillus amyloliquefaciens DSM 7
KEGG pathway bao03018
Class: Genetic Information Processing > Folding, sorting and degradation
